KB18 (AGStecher/OMM12-Resource): thiamine salvage IV (yeast)
Organism: Acutalibacter muris
5 reactions and 3 genes.

1. ATP:4-amino-5-hydroxymethyl-2-methylpyrimidine 5-phosphotransferase, EC 2.7.1.49
   ATP + Toxopyrimidine → H+ + ADP + 4-Amino-5-phosphomethyl-2-methylpyrimidine  (cytosol)
   Genes: QQR30269_1

2. ATP:4-amino-2-methyl-5-phosphomethylpyrimidine phosphotransferase, EC 2.7.4.7
   H+ + ATP + 4-Amino-5-phosphomethyl-2-methylpyrimidine ⇌ ADP + 4-Amino-2-methyl-5-diphosphomethylpyrimidine  (cytosol)
   Genes: QQR30269_1

3. 2-methyl-4-amino-5-hydroxymethylpyrimidine-diphosphate:4-methyl-5-(2-phosphoethyl)-thiazole 2-methyl-4-aminopyridine-5-methenyltransferase, EC 2.5.1.3
   4-Methyl-5--2-phosphoethyl-thiazole + 4-Amino-2-methyl-5-diphosphomethylpyrimidine → PPi + Thiamine phosphate  (cytosol)
   Genes: QQR30271_1

4. thiamine-phosphate diphosphorylase, EC 2.5.1.3
   H+ + 4-Amino-2-methyl-5-diphosphomethylpyrimidine + 2-(2-Carboxy-4-methylthiazol-5-yl)ethyl phosphate → CO2 + PPi + Thiamine phosphate  (cytosol)
   Genes: QQR30271_1

5. ATP:4-methyl-5-(2-hydroxyethyl)-thiazole 2-phosphotransferase, EC 2.7.1.50
   ATP + 4-Methyl-5--2-hydroxyethyl-thiazole → H+ + ADP + 4-Methyl-5--2-phosphoethyl-thiazole  (cytosol)
   Genes: QQR30272_1